One subsystem of BTH_with_gprs.xml~ (wbryant/incognito), a genome-scale metabolic model of Bacteroides thetaiotaomicron VPI-5482: 3 reactions and 7 genes.
The model file names no subsystems; reactions are grouped by the subsystem or pathway that their identifiers have in BiGG, VMH, KEGG or MetaCyc, so a group may be only a fragment of its pathway.

1. amylose hydrolysis by alpha-1,4-amylase
   199 H2O + amylose (n=300 repeat units, alpha-1,4-glc) -> 100 D-Glucose + 100 Maltose  (extracellular)
   Genes: (BT_3698 and BT_3701 and BT_3702) or (BT_0773 and BT_3701 and BT_3702) or (BT_4305 and BT_3701 and BT_3702)

2. starch hydrolysis by alpha-1,4-amylase and alpha-1,6 pullulanase
   499 H2O + starch n=1200 repeat units (300 repeat units amylose, 900 repeat units amylopectin, corresponds to potatoe starch) -> 100 D-Glucose + 100 Maltose + 300 Maltotriose  (extracellular)
   Genes: (BT_3698 and BT_3701 and BT_3702) or (BT_0773 and BT_3701 and BT_3702) or (BT_4305 and BT_3701 and BT_3702)

3. pullulane hydrolysis by alpha-1,6 pullulanase and alpha-amylase
   399 H2O + pullulan (n=1200 repeat units, alpha-1,4 and alph-1,6 bounds) -> 400 Maltotriose  (extracellular)
   Genes: (BT_3698 and BT_3701 and BT_3702) or (BT_3701 and BT_3702 and BT_4689) or (BT_1663 and BT_3701 and BT_3702)

Subsystem: Starch metabolism